One subsystem of AGORA2 Enterobacter cloacae EcWSU1, a genome-scale metabolic model of Enterobacter cloacae EcWSU1, version 2.01: 26 reactions and 34 genes.

1. succinate dehyrdogenase, EC 1.3.99.1
   FADH2 + Ubiquinone-8 <=> FAD + Ubiquinol-8  (cytosol)
   Genes: ((g.23417.CDS.172 or g.23417.CDS.1463) and (g.23417.CDS.1418 or g.23417.CDS.86)) or g.23417.CDS.1177 or g.23417.CDS.1020

2. 3-Carboxy-1-hydroxypropyl-ThPP:lipoamide, EC 1.2.4.2
   3-Carboxy-1-hydroxypropyl-ThPP + lipoamide <=> S-Succinyldihydrolipoamide + Thiamine diphosphate  (cytosol)
   Genes: 1045856.3.1234_11.peg or 1045856.3.1235_12.peg

3. 2-oxoglutarate dehydrogenase, EC 1.2.4.2
   2-Oxoglutarate + H+ + Thiamine diphosphate => 3-Carboxy-1-hydroxypropyl-ThPP + CO2  (cytosol)
   Genes: 1045856.3.1234_11.peg or 1045856.3.1235_12.peg

4. aconitase (half-reaction A, Citrate hydro-lyase), EC 4.2.1.3
   Citrate <=> cis-Aconitate + H2O  (cytosol)
   Genes: g.23417.CDS.696 or (g.23417.CDS.2357 and g.23417.CDS.2357)

5. aconitase (half-reaction B, Isocitrate hydro-lyase), EC 4.2.1.3
   cis-Aconitate + H2O <=> Isocitrate  (cytosol)
   Genes: g.23417.CDS.696 or (g.23417.CDS.2357 and g.23417.CDS.2357)

6. Isocitrate Dehydrogenase (NADP), EC 1.1.1.42
   Isocitrate + NADP+ => 2-Oxoglutarate + CO2 + NADPH  (cytosol)
   Genes: 1045856.3.1680_7.peg

7. Isocitrate lyase, EC 4.1.3.1
   Isocitrate => glyoxylate + Succinate  (cytosol)
   Genes: 1045856.3.222_41.peg

8. succinate dehydrogenase
   FAD + Succinate => FADH2 + Fumarate  (cytosol)

9. fumarate reductase, EC 1.3.99.1
   Fumarate + Menaquinol 8 => Menaquinone 8 + Succinate  (cytosol)
   Genes: 1045856.3.345_26.peg or 1045856.3.346_24.peg or 1045856.3.347_23.peg or 1045856.3.348_22.peg

10. Malate dehydrogenase (menaquinone 8 as acceptor), EC 1.1.5.4
   L-malate + Menaquinone 8 => Menaquinol 8 + Oxaloacetate  (cytosol)
   Genes: 1045856.3.3034_40.peg

11. citrate synthase, EC 2.3.3.1, 2.3.3.16, 2.3.3.3
   Acetyl-CoA + H2O + Oxaloacetate => Citrate + CoA + H+  (cytosol)

12. Citrate Lyase, EC 4.1.3.6
   Citrate => Acetate + Oxaloacetate  (cytosol)
   Genes: (g.23417.CDS.3821 or g.23417.CDS.3712) or g.23417.CDS.3834

13. Malate Dehydrogenase, EC 1.1.1.299, 1.1.1.37
   L-malate + NAD+ <=> H+ + NADH + Oxaloacetate  (cytosol)
   Genes: 1045856.3.3932_38.peg

14. ITP oxaloacetate carboxy lyase adding ITP phosphoenolpyruvate forming, irreversible
   ITP(3-) + Oxaloacetate => CO2 + IDP(3-) + Phosphoenolpyruvate  (cytosol)
   Genes: g.23417.CDS.837

15. Oxaloacetate synthase, reversible, EC 2.3.3.1, 2.3.3.3, 4.1.3.7
   Citrate + CoA + H+ <=> Acetyl-CoA + H2O + Oxaloacetate  (cytosol)
   Genes: 1045856.3.1229.peg

16. phosphoenolpyruvate carboxykinase, EC 4.1.1.49
   ATP + Oxaloacetate => ADP + CO2 + Phosphoenolpyruvate  (cytosol)
   Genes: 1045856.3.4076_20.peg

17. succinate dehydrogenase (irreversible) (menaquinone8)
   Menaquinone 8 + Succinate => Fumarate + Menaquinol 8  (cytosol)
   Genes: 1045856.3.1230_29.peg or 1045856.3.1231_33.peg or 1045856.3.1233_28.peg

18. fumarate reductase, EC 1.3.99.1
   2-Demethylmenaquinol 8 + Fumarate => 2-Demethylmenaquinone 8 + Succinate  (cytosol)
   Genes: 1045856.3.345_26.peg or 1045856.3.346_24.peg or 1045856.3.347_23.peg or 1045856.3.348_22.peg

19. succinate dehydrogenase (irreversible), EC 1.3.5.2
   Ubiquinone-8 + Succinate => Fumarate + Ubiquinol-8  (cytosol)
   Genes: 1045856.3.1230_29.peg or 1045856.3.1231_33.peg or 1045856.3.1233_28.peg

20. fumarate reductase, EC 1.3.99.1
   Fumarate + Ubiquinol-8 => Ubiquinone-8 + Succinate  (cytosol)

21. succinyl-CoA synthetase (ADP-forming), EC 6.2.1.5
   ATP + CoA + Succinate <=> ADP + phosphate + Succinyl-CoA  (cytosol)
   Genes: 1045856.3.1236_21.peg or 1045856.3.1237_20.peg

22. succinyl-CoA:enzyme N6-(dihydrolipoyl)lysine S-succinyltransferase, irreversible
   dihydrolipoamide + Succinyl-CoA => S-Succinyldihydrolipoamide + CoA  (cytosol)
   Genes: 1045856.3.1234_11.peg or 1045856.3.1235_12.peg

23. Fumarase, EC 4.2.1.2
   Fumarate + H2O <=> L-malate  (cytosol)
   Genes: 1045856.3.1881_34.peg or 1045856.3.1882_36.peg or 1045856.3.2842_35.peg

24. (S)-Malate:FAD oxidoreductase, irreversible
   FAD + L-malate => FADH2 + Oxaloacetate  (cytosol)
   Genes: g.23417.CDS.3583

25. Malate dehydrogenase (ubiquinone 8 as acceptor), EC 1.1.5.4
   L-malate + Ubiquinone-8 => Oxaloacetate + Ubiquinol-8  (cytosol)
   Genes: 1045856.3.3034_40.peg

26. malic enzyme (NAD), EC 1.1.1.38
   L-malate + NAD+ => CO2 + NADH + Pyruvate  (cytosol)
   Genes: g.23417.CDS.2634

Genes: 1045856.3.1234_11.peg, 1045856.3.1235_12.peg, g.23417.CDS.696, g.23417.CDS.2357, g.23417.CDS.3821, g.23417.CDS.3712, g.23417.CDS.3834, 1045856.3.345_26.peg, 1045856.3.346_24.peg, 1045856.3.347_23.peg, 1045856.3.348_22.peg, 1045856.3.1881_34.peg, 1045856.3.1882_36.peg, 1045856.3.2842_35.peg, 1045856.3.1680_7.peg, 1045856.3.222_41.peg, g.23417.CDS.3583, 1045856.3.3932_38.peg, 1045856.3.3034_40.peg, g.23417.CDS.2634, g.23417.CDS.837, 1045856.3.1229.peg, 1045856.3.4076_20.peg, g.23417.CDS.172, g.23417.CDS.1463, g.23417.CDS.1418, g.23417.CDS.86, g.23417.CDS.1177, g.23417.CDS.1020, 1045856.3.1230_29.peg, 1045856.3.1231_33.peg, 1045856.3.1233_28.peg, 1045856.3.1236_21.peg, 1045856.3.1237_20.peg

Subsystem: Citric acid cycle